Folate biosynthesis in an organism or community that the file does not name
Subsystem of Azorhizobium_SEED_model (AzizBenA/iABA974_SoF1_GEM), a genome-scale metabolic model of an organism or community that the file does not name. It holds 13 reactions and 11 genes.
The model file names no subsystems; reactions are grouped by the subsystem or pathway that their identifiers have in BiGG, VMH, KEGG or MetaCyc, so a group may be only a fragment of its pathway.

1. chorismate:L-glutamine aminotransferase (rxn01257_c0), EC 2.6.1.85
   L-Glutamine + Chorismate ⇌ L-Glutamate + ADC  (cytosol_0)
   Genes: fig|6666666.1103130.peg.3072 or fig|6666666.1103130.peg.3072 or fig|6666666.1103130.peg.3413

2. 7,8-dihydropteroate:L-glutamate ligase (ADP-forming) (rxn01603_c0), EC 6.3.2.12, 6.3.2.17
   ATP + L-Glutamate + Dihydropteroate → ADP + Phosphate + H+ + Dihydrofolate  (cytosol_0)
   Genes: fig|6666666.1103130.peg.4608 and fig|6666666.1103130.peg.4608

3. Tetrahydrofolate:L-glutamate gamma-ligase (ADP-forming) (rxn00689_c0), EC 6.3.2.17
   ATP + L-Glutamate + Tetrahydrofolate → ADP + Phosphate + H+ + THF-L-glutamate  (cytosol_0)
   Genes: fig|6666666.1103130.peg.4608 and fig|6666666.1103130.peg.4608

4. 4-amino-4-deoxychorismate pyruvate-lyase (rxn03841_c0), EC 4.1.3.38
   ADC → Pyruvate + H+ + ABEE  (cytosol_0)
   Genes: fig|6666666.1103130.peg.3414

5. 2 amino 4 hydroxy 6 hydroxymethyl 7 8 dihydropteridine diphosphate 4 aminobenzoate 2 amino 4 hydroxydihydropteridine 6 methenyltransferase (rxn02201_c0), EC 2.5.1.15
   ABEE + 2-Amino-4-hydroxy-6-hydroxymethyl-7-8-dihydropteridinediphosphate → PPi + H+ + Dihydropteroate  (cytosol_0)
   Genes: fig|6666666.1103130.peg.1854 or fig|6666666.1103130.peg.3944

6. 2 amino 4 hydroxy 6 hydroxymethyl 7 8 dihydropteridine 4 aminobenzoate 2 amino 4 hydroxydihydropteridine 6 methenyltransferase (rxn02200_c0), EC 2.5.1.15
   ABEE + 6-hydroxymethyl dihydropterin ⇌ H2O + Dihydropteroate  (cytosol_0)
   Genes: fig|6666666.1103130.peg.1854 or fig|6666666.1103130.peg.3944

7. GTP 8 9 hydrolase (rxn00302_c0), EC 3.5.4.16
   H2O + GTP → Formamidopyrimidine nucleoside triphosphate  (cytosol_0)
   Genes: fig|6666666.1103130.peg.1534

8. formamidopyrimidine nucleoside triphosphate amidohydrolase (rxn03419_c0), EC 3.5.4.16
   H2O + Formamidopyrimidine nucleoside triphosphate ⇌ Formate + H+ + 2,5-Diaminopyrimidine nucleoside triphosphate  (cytosol_0)
   Genes: fig|6666666.1103130.peg.1534

9. 2 5 Diaminopyrimidine nucleoside triphosphate mutase (rxn03421_c0), EC 3.5.4.16
   2,5-Diaminopyrimidine nucleoside triphosphate ⇌ 2,5-Diamino-6-(5'-triphosphoryl-3',4'-trihydroxy-2'-oxopentyl)- amino-4-oxopyrimidine  (cytosol_0)
   Genes: fig|6666666.1103130.peg.1534

10. 2 Amino 4 hydroxy 6 erythro 1 2 3 trihydroxypropyl dihydropteridine triphosphate hydrolase (rxn03174_c0), EC 3.5.4.16
   2,5-Diamino-6-(5'-triphosphoryl-3',4'-trihydroxy-2'-oxopentyl)- amino-4-oxopyrimidine → H2O + 7,8-Dihydroneopterin 3'-triphosphate  (cytosol_0)
   Genes: fig|6666666.1103130.peg.1534

11. 2 Amino 4 hydroxy 6 erythro 1 2 3 trihydroxypropyl dihydropteridine triphosphate phosphohydrolase alkaline optimum (rxn03167_c0), EC 3.1.3.1
   3 H2O + 7,8-Dihydroneopterin 3'-triphosphate → 3 Phosphate + 3 H+ + Dihydroneopterin  (cytosol_0)
   Genes: fig|6666666.1103130.peg.1855 or fig|6666666.1103130.peg.1471

12. 2 amino 4 hydroxy 6 D erythro 1 2 3 trihydroxypropyl 7 8 dihydropteridine glycolaldehyde lyase (rxn02504_c0), EC 4.1.2.25
   Dihydroneopterin ⇌ Glycolaldehyde + 6-hydroxymethyl dihydropterin  (cytosol_0)
   Genes: fig|6666666.1103130.peg.3390

13. ATP 2 amino 4 hydroxy 6 hydroxymethyl 7 8 dihydropteridine 6 pyrophosphotransferase (rxn02503_c0), EC 2.7.6.3
   ATP + 6-hydroxymethyl dihydropterin ⇌ AMP + H+ + 2-Amino-4-hydroxy-6-hydroxymethyl-7-8-dihydropteridinediphosphate  (cytosol_0)
   Genes: fig|6666666.1103130.peg.1853